Terpenoid backbone biosynthesis in an organism or community that the file does not name
Subsystem of Lachnospiraceae_species_MODEL (pavan-kumar-s/community_modelling), a genome-scale metabolic model of an organism or community that the file does not name. It holds 11 reactions and 6 genes.
The model file names no subsystems; reactions are grouped by the subsystem or pathway that their identifiers have in BiGG, VMH, KEGG or MetaCyc, so a group may be only a fragment of its pathway.

1. 1-Deoxy-D-xylulose-5-phosphate isomeroreductase (rxn03958_c0), EC 1.1.1.267
   NADP + 2-C-methyl-D-erythritol4-phosphate ⇌ NADPH + H+ + 1-deoxy-D-xylulose5-phosphate  (cytosol)
   Genes: Lachnospiraceae_species.CDS.341

2. CTP: 2-C-Methyl-D-erythritol 4-phosphate cytidylyltransferase (rxn03907_c0), EC 2.7.7.60
   CTP + 2-C-methyl-D-erythritol4-phosphate → PPi + 4--cytidine5-diphospho-2-C-methyl-D-erythritol  (cytosol)
   Genes: Lachnospiraceae_species.CDS.287

3. ATP:4-(Cytidine 5'-diphospho)-2-C-methyl-D-erythritol 2-phosphotransferase (rxn03908_c0), EC 2.7.1.148
   ATP + 4--cytidine5-diphospho-2-C-methyl-D-erythritol → ADP + H+ + 2-phospho-4--cytidine5-diphospho-2-C-methyl-D-erythritol  (cytosol)
   Genes: Lachnospiraceae_species.CDS.2348

4. 2-Phospho-4-(cytidine 5'-diphospho)-2-C-methyl-D-erythritol CMP-lyase (cyclizing) (rxn03910_c0), EC 4.6.1.12
   2-phospho-4--cytidine5-diphospho-2-C-methyl-D-erythritol ⇌ CMP + 2-C-methyl-D-erythritol2-4-cyclodiphosphate  (cytosol)
   Genes: Lachnospiraceae_species.CDS.1789

5. isopentenyl-diphosphate:NAD+ oxidoreductase (rxn08756_c0), EC 1.17.1.2
   NADH + H+ + 1-Hydroxy-2-methyl-2-butenyl 4-diphosphate → Isopentenyldiphosphate + NAD + H2O  (cytosol)

6. PPTT (rxn03892_c0), EC 2.5.1.33, 2.5.1.-
   Isopentenyldiphosphate + pendp → PPi + H+ + all-trans-Hexaprenyl diphosphate  (cytosol)
   Genes: Lachnospiraceae_species.CDS.2066

7. Geranyl-diphosphate:isopentenyl-diphosphate geranyltrans-transferase (rxn01466_c0), EC 2.5.1.10
   Isopentenyldiphosphate + Geranyldiphosphate → PPi + H+ + Farnesyldiphosphate  (cytosol)
   Genes: Lachnospiraceae_species.CDS.2399

8. (2E,6E)-farnesyl-diphosphate:isopentenyl-diphosphate farnesyltranstransferase (adding 4 isopentenyl units) (rxn16108_c0), EC 2.5.1.30
   4 Isopentenyldiphosphate + Farnesyldiphosphate → 4 PPi + 4 H+ + all-trans-Heptaprenyl diphosphate  (cytosol)
   Genes: Lachnospiraceae_species.CDS.2066

9. Dimethylallyl-diphosphate:isopentenyl-diphosphate (rxn01213_c0), EC 2.5.1.1
   Isopentenyldiphosphate + DMAPP → H+ + Geranyldiphosphate + PPi  (cytosol)

10. (2E,6E)-farnesyl-diphosphate:isopentenyl-diphosphate cistransferase (adding 8 isopentenyl units) (rxn04308_c0), EC 2.5.1.31
   trans,trans,cis-Geranylgeranyl diphosphate + 7 Isopentenyldiphosphate → 7 PPi + Bactoprenyl diphosphate + 7 H+  (cytosol)

11. dimethyallyl diphosphate:NADP+ oxidoreductase (rxn04996_c0), EC 1.17.1.2
   H+ + 1-Hydroxy-2-methyl-2-butenyl 4-diphosphate + NADPH → DMAPP + H2O + NADP  (cytosol)

Genes: Lachnospiraceae_species.CDS.341, Lachnospiraceae_species.CDS.1789, Lachnospiraceae_species.CDS.2348, Lachnospiraceae_species.CDS.287, Lachnospiraceae_species.CDS.2066, Lachnospiraceae_species.CDS.2399